D-Glutamine and D-glutamate metabolism in Clostridium sp. CAG:389
Subsystem of 1262801.0 (lanl/friendlyNets), a genome-scale metabolic model of Clostridium sp. CAG:389. It holds 3 reactions and 3 genes.
The model file names no subsystems; reactions are grouped by the subsystem or pathway that their identifiers have in BiGG, VMH, KEGG or MetaCyc, so a group may be only a fragment of its pathway.

reaction | equation | compartment | EC | gene rule | PMID
UDP-N-acetylmuramate:L-alanine ligase (ADP-forming) | UDP-MurNAc + ATP + L-Alanine => UDP-N-acetylmuramoyl-L-alanine + ADP + Phosphate + H+ | cytosol | 6.3.2.8 | CDE90655.1 | -
UDP-N-acetylmuramoyl-L-alanine:D-glutamate ligase(ADP-forming) | D-Glutamate + ATP + UDP-N-acetylmuramoyl-L-alanine => ADP + Phosphate + H+ + UDP-N-acetylmuramoyl-L-alanyl-D-glutamate | cytosol | 6.3.2.9 | CDE90844.1 | -
glutamate racemase | L-Glutamate <=> D-Glutamate | cytosol | 5.1.1.3 | CDE90890.1 | -